A KEGG organism pathway
Organism: Moschus berezovskii (Chinese forest musk deer) (Eukaryotes > Animals > Mammals > Artiodactyla) (part 3 of 3)
The steps and any description are KEGG's general ones. This genome's genes are matched to them by orthology.

## Further reactions
* N6-(L-1,3-Dicarboxypropyl)-L-lysine <=> L-Lysine. N6-(L-1,3-Dicarboxypropyl)-L-lysine + NADP+ + H2O <=> L-Lysine + 2-Oxoglutarate + NADPH + H+ (R00716, EC 1.5.1.8). Catalysed by alpha-aminoadipic semialdehyde synthase: AASS.
* L-2-Aminoadipate <=> L-2-Aminoadipate 6-semialdehyde. L-2-Aminoadipate 6-semialdehyde + NAD+ + H2O <=> L-2-Aminoadipate + NADH + H+ (R03102, EC 1.2.1.31). Catalysed by aldehyde dehydrogenase family 7 member A1: ALDH7A1.
* L-2-Aminoadipate <=> L-2-Aminoadipate 6-semialdehyde. L-2-Aminoadipate 6-semialdehyde + NADP+ + H2O <=> L-2-Aminoadipate + NADPH + H+ (R03103, EC 1.2.1.31). Catalysed by aldehyde dehydrogenase family 7 member A1: ALDH7A1.
* Cephalosporin C <=> (7R)-7-(5-Carboxy-5-oxopentanoyl)aminocephalosporinate. Cephalosporin C + H2O + Oxygen <=> (7R)-7-(5-Carboxy-5-oxopentanoyl)aminocephalosporinate + Ammonia + Hydrogen peroxide (R07400, EC 1.4.3.3). Catalysed by D-amino-acid oxidase: DAO (129542824).
* S-Adenosyl-L-methionine <=> S-Adenosylmethioninamine. S-Adenosyl-L-methionine + H+ <=> S-Adenosylmethioninamine + CO2 (R00178, EC 4.1.1.50). Catalysed by S-adenosylmethionine decarboxylase: 129542422, 129550216, AMD1 (129560746).
* L-Arginine <=> Urea + L-Ornithine. L-Arginine + H2O <=> L-Ornithine + Urea (R00551, EC 3.5.3.1). Catalysed by arginase: ARG1 (129560882), ARG2 (129563573).
* L-Arginine <=> L-Citrulline. 2 L-Arginine + 4 Oxygen + 3 NADPH + 3 H+ <=> 2 Nitric oxide + 2 L-Citrulline + 3 NADP+ + 4 H2O (R00557, EC 1.14.13.39). Catalysed by nitric-oxide synthase, brain: NOS1 (129542907); nitric-oxide synthase, inducible: NOS2 (129540556); nitric-oxide synthase, endothelial: NOS3 (129552779).
* L-Arginine <=> Agmatine. L-Arginine <=> Agmatine + CO2 (R00566, EC 4.1.1.19). Catalysed by arginine decarboxylase: AZIN2 (129538316).
* Propanoyl-CoA <=> (S)-Methylmalonyl-CoA. ATP + Propanoyl-CoA + HCO3- <=> ADP + Orthophosphate + (S)-Methylmalonyl-CoA (R01859, EC 6.4.1.3). Catalysed by propionyl-CoA carboxylase alpha subunit: PCCA (129556477); propionyl-CoA carboxylase beta subunit: PCCB (129547492).
* Isocitrate <=> 2-Oxoglutarate. Isocitrate + NAD+ <=> 2-Oxoglutarate + CO2 + NADH + H+ (R00709, EC 1.1.1.41). Catalysed by isocitrate dehydrogenase (NAD+): IDH3A (129550402), IDH3B (129560638), IDH3G (129564519).
* Isocitrate <=> Oxalosuccinate. Isocitrate + NADP+ <=> Oxalosuccinate + NADPH + H+ (R01899, EC 1.1.1.42). Catalysed by isocitrate dehydrogenase: IDH1 (129538100), IDH2 (129550292).
* Oxalosuccinate <=> 2-Oxoglutarate. Oxalosuccinate <=> 2-Oxoglutarate + CO2 (R00268, EC 1.1.1.42). Catalysed by isocitrate dehydrogenase: IDH1, IDH2.
* (S)-Malate <=> Fumarate. (S)-Malate <=> Fumarate + H2O (R01082, EC 4.2.1.2). Catalysed by fumarate hydratase, class II: FH (129551597).
* D-Glucose 1-phosphate <=> alpha-D-Glucose 6-phosphate (R00959, EC 5.4.2.2). Catalysed by phosphoglucomutase: PGM1 (129540668); phosphoglucomutase / phosphopentomutase: PGM2 (129561761).
* alpha-D-Glucose 6-phosphate <=> beta-D-Glucose 6-phosphate (R02739, EC 5.3.1.9). Catalysed by glucose-6-phosphate isomerase: GPI (129546892).
* beta-D-Glucose 6-phosphate <=> D-Glucono-1,5-lactone 6-phosphate. beta-D-Glucose 6-phosphate + NADP+ <=> D-Glucono-1,5-lactone 6-phosphate + NADPH + H+ (R02736, EC 1.1.1.363, 1.1.1.49). Catalysed by glucose-6-phosphate 1-dehydrogenase: G6PD (129564145); hexose-6-phosphate dehydrogenase: H6PD (129551501).
* D-Glucono-1,5-lactone 6-phosphate <=> 6-Phospho-D-gluconate. D-Glucono-1,5-lactone 6-phosphate + H2O <=> 6-Phospho-D-gluconate (R02035, EC 3.1.1.31). Catalysed by hexose-6-phosphate dehydrogenase: H6PD.
* 6-Phospho-D-gluconate <=> D-Ribulose 5-phosphate. 6-Phospho-D-gluconate + NADP+ <=> D-Ribulose 5-phosphate + CO2 + NADPH + H+ (R01528, EC 1.1.1.44). Catalysed by 6-phosphogluconate dehydrogenase: PGD (129551520).
* 6-Phospho-D-gluconate <=> D-Ribulose 5-phosphate. 6-Phospho-D-gluconate + NAD+ <=> D-Ribulose 5-phosphate + CO2 + NADH + H+ (R10221, EC 1.1.1.343). Catalysed by 6-phosphogluconate dehydrogenase: PGD.
* beta-D-Glucose 6-phosphate <=> D-Glucono-1,5-lactone 6-phosphate. beta-D-Glucose 6-phosphate + NAD+ <=> D-Glucono-1,5-lactone 6-phosphate + NADH + H+ (R10907, EC 1.1.1.363). Catalysed by glucose-6-phosphate 1-dehydrogenase: G6PD.
* alpha-D-Glucose 6-phosphate <=> beta-D-Fructose 6-phosphate (R02740, EC 5.3.1.9). Catalysed by glucose-6-phosphate isomerase: GPI.
* alpha-D-Glucose 6-phosphate <=> D-Fructose 6-phosphate (R13199, EC 5.3.1.9). Catalysed by glucose-6-phosphate isomerase: GPI.
* D-Glucose 1-phosphate <=> D-Glucose 6-phosphate (R08639, EC 5.4.2.2). Catalysed by phosphoglucomutase: PGM1.
* D-Glucose 6-phosphate <=> D-Glucose. ATP + D-Glucose <=> ADP + D-Glucose 6-phosphate (R00299, EC 2.7.1.1, 2.7.1.2). Catalysed by hexokinase: HK2 (129539870), HK1 (129555765), HKDC1 (129555768), HK3 (129558668); glucokinase: GCK (129552565).
* D-Glucono-1,5-lactone <=> D-Gluconic acid. D-Glucono-1,5-lactone + H2O <=> D-Gluconic acid (R01519, EC 3.1.1.17). Catalysed by gluconolactonase: RGN (129535229).
* D-Gluconic acid <=> 6-Phospho-D-gluconate. ATP + D-Gluconic acid <=> ADP + 6-Phospho-D-gluconate (R01737, EC 2.7.1.12). Catalysed by gluconokinase: IDNK (129556968).
* D-Glucose 6-phosphate <=> D-Glucose. D-Glucose 6-phosphate + H2O <=> D-Glucose + Orthophosphate (R00303, EC 3.1.3.9). Catalysed by glucose-6-phosphatase: G6PC2 (129538478), G6PC1 (129544453), G6PC3 (129544477).
* D-Glucose 6-phosphate <=> D-Fructose 6-phosphate (R00771, EC 5.3.1.9). Catalysed by glucose-6-phosphate isomerase: GPI.
* D-Glucose 6-phosphate <=> 1D-myo-Inositol 3-phosphate (R07324, EC 5.5.1.4). Catalysed by myo-inositol-1-phosphate synthase: ISYNA1 (129559159).
* 1D-myo-Inositol 3-phosphate <=> myo-Inositol. 1D-myo-Inositol 3-phosphate + H2O <=> myo-Inositol + Orthophosphate (R01187, EC 3.1.3.25). Catalysed by myo-inositol-1(or 4)-monophosphatase: IMPA2 (129549797), IMPA1 (129560093).
* Starch <=> D-Glucose 1-phosphate. Starch + Orthophosphate <=> Amylose + D-Glucose 1-phosphate (R02111, EC 2.4.1.1). Catalysed by glycogen phosphorylase: PYGM (129548805), PYGB (129559367), PYGL (129562377); glycogen debranching enzyme: AGL (129540293).
* Starch <=> Maltose + Dextrin. Starch <=> Dextrin + Maltose (R02112, EC 3.2.1.1). Catalysed by alpha-amylase: 129540886, 129541726.
* Maltodextrin <=> Maltose. Maltodextrin + H2O <=> Maltose (R11262, EC 3.2.1.1). Catalysed by alpha-amylase: 129540886, 129541726.
* alpha,alpha-Trehalose <=> D-Glucose. alpha,alpha-Trehalose + H2O <=> 2 D-Glucose (R00010, EC 3.2.1.28). Catalysed by alpha,alpha-trehalase: TREH (129553781).
* Succinate <=> Succinyl-CoA. GTP + Succinate + CoA <=> GDP + Orthophosphate + Succinyl-CoA (R00432, EC 6.2.1.4). Catalysed by succinyl-CoA synthetase alpha subunit: SUCLG1 (129539403); succinyl-CoA synthetase beta subunit: SUCLG2 (129548000), SUCLA2 (129556257), 129563989.
* Succinate <=> Succinyl-CoA. ITP + Succinate + CoA <=> IDP + Orthophosphate + Succinyl-CoA (R00727, EC 6.2.1.4). Catalysed by succinyl-CoA synthetase alpha subunit: SUCLG1; succinyl-CoA synthetase beta subunit: SUCLG2, SUCLA2, 129563989.
* Succinate <=> Fumarate. Quinone + Succinate <=> Hydroquinone + Fumarate (R02164, EC 1.3.5.1). Catalysed by succinate dehydrogenase (ubiquinone) flavoprotein subunit: SDHA (129553417); succinate dehydrogenase (ubiquinone) iron-sulfur subunit: SDHB (129537568); succinate dehydrogenase (ubiquinone) cytochrome b560 subunit: SDHC (129540820); succinate dehydrogenase (ubiquinone) membrane anchor subunit: 129551518, SDHD (129554330).
* L-Threonine <=> Glycine. L-Threonine <=> Glycine + Acetaldehyde (R00751, EC 4.1.2.48). Catalysed by threonine aldolase: 129544662.
* L-Threonine <=> 2-Oxobutanoate. L-Threonine <=> 2-Oxobutanoate + Ammonia (R00996, EC 4.3.1.19). Catalysed by L-serine/L-threonine ammonia-lyase: SDS, SDSL.
* Fe-coproporphyrin III <=> Coproporphyrin III. Fe-coproporphyrin III + 2 H+ <=> Coproporphyrin III + Fe2+ (R11329, EC 4.99.1.9). Catalysed by protoporphyrin/coproporphyrin ferrochelatase: FECH.
* Aminofructose 6-phosphate <=> Iminoerythrose 4-phosphate. Aminofructose 6-phosphate + D-Ribose 5-phosphate <=> Iminoerythrose 4-phosphate + Sedoheptulose 7-phosphate (R06590, EC 2.2.1.1). Catalysed by transketolase: TKT, TKTL2, TKTL1.
* Cadaverine <=> 5-Aminopentanal. Cadaverine + H2O + Oxygen <=> 5-Aminopentanal + Ammonia + Hydrogen peroxide (R06740, EC 1.4.3.21). Catalysed by primary-amine oxidase: 129537768, 129538471, AOC2, AOC3, 129544451.
* AMP <=> ADP. ADP + H2O <=> AMP + Orthophosphate (R00122, EC 3.6.1.5). Catalysed by apyrase: ENTPD8, ENTPD3, ENTPD1.
* AMP <=> ADP. ATP + AMP <=> 2 ADP (R00127, EC 2.7.4.3). Catalysed by adenylate kinase: 129535249, 129537198, AK2 (129537785), AK8 (129539419), AK1 (129539731), AK4 (129540762), AK5 (129541314), AK7 (129550633); adenylate/nucleoside-diphosphate kinase: AK9.
* AMP <=> IMP. AMP + H2O <=> IMP + Ammonia (R00181, EC 3.5.4.6). Catalysed by AMP deaminase: AMPD1 (129540945), AMPD2 (129541701), AMPD3 (129554518).
* IMP <=> 1-(5'-Phosphoribosyl)-5-formamido-4-imidazolecarboxamide. IMP + H2O <=> 1-(5'-Phosphoribosyl)-5-formamido-4-imidazolecarboxamide (R01127, EC 3.5.4.10). Catalysed by phosphoribosylaminoimidazolecarboxamide formyltransferase / IMP cyclohydrolase: ATIC (129538272).
* IMP <=> Xanthosine 5'-phosphate. IMP + NAD+ + H2O <=> Xanthosine 5'-phosphate + NADH + H+ (R01130, EC 1.1.1.205). Catalysed by IMP dehydrogenase: IMPDH2 (129547824), IMPDH1 (129552622).
* Xanthosine 5'-phosphate <=> Xanthine. Xanthosine 5'-phosphate + Diphosphate <=> Xanthine + 5-Phospho-alpha-D-ribose 1-diphosphate (R02142, EC 2.4.2.8). Catalysed by hypoxanthine phosphoribosyltransferase: HPRT1 (129534797), 129535054, 129540759, 129540900.
* Xanthosine 5'-phosphate <=> Xanthosine. Xanthosine 5'-phosphate + H2O <=> Xanthosine + Orthophosphate (R02719, EC 3.1.3.5). Catalysed by 5'-nucleotidase: NT5C1B (129539740), NT5DC4 (129540043), NT5C1A (129541187), NT5M (129544232), NT5C (129544734), NT5C2 (129555390); 5'-nucleotidase: NT5E (129560834).
* Xanthosine <=> Xanthine. Xanthosine + Orthophosphate <=> Xanthine + alpha-D-Ribose 1-phosphate (R02297, EC 2.4.2.1). Catalysed by purine-nucleoside phosphorylase: PNP (129563118).
* AMP <=> ADP. Nucleoside triphosphate + AMP <=> NDP + ADP (R00333, EC 2.7.4.10). Catalysed by nucleoside-triphosphate--adenylate kinase: AK3 (129557606).
* L-Asparagine <=> L-Aspartate. L-Asparagine + H2O <=> L-Aspartate + Ammonia (R00485, EC 3.5.1.1). Catalysed by L-asparaginase / beta-aspartyl-peptidase: 129539234, ASRGL1 (129548875).
* Sulfate <=> Adenylyl sulfate. ATP + Sulfate <=> Diphosphate + Adenylyl sulfate (R00529, EC 2.7.7.4). Catalysed by 3'-phosphoadenosine 5'-phosphosulfate synthase: PAPSS2 (129555576), PAPSS1 (129561820).
* L-Asparagine <=> L-Aspartate. ATP + L-Aspartate + L-Glutamine + H2O <=> AMP + Diphosphate + L-Asparagine + L-Glutamate (R00578, EC 6.3.5.4). Catalysed by asparagine synthase (glutamine-hydrolysing): ASNS (129552246).
* N-Acetylornithine <=> L-Ornithine. N-Acetylornithine + H2O <=> Acetate + L-Ornithine (R00669, EC 3.5.1.14). Catalysed by aminoacylase: ACY1 (129547889).
* (S)-Lactate <=> Pyruvate. (S)-Lactate + NAD+ <=> Pyruvate + NADH + H+ (R00703, EC 1.1.1.27). Catalysed by L-lactate dehydrogenase: LDHB (129536636), LDHA (129549003), 129549005, LDHAL6B (129561000).
* Ethanol <=> Acetaldehyde. Ethanol + NADP+ <=> Acetaldehyde + NADPH + H+ (R00746, EC 1.1.1.2). Catalysed by alcohol dehydrogenase (NADP+): AKR1A1 (129541260).
* Ethanol <=> Acetaldehyde. Ethanol + NAD+ <=> Acetaldehyde + NADH + H+ (R00754, EC 1.1.1.1). Catalysed by S-(hydroxymethyl)glutathione dehydrogenase / alcohol dehydrogenase: ADH5 (129561460); alcohol dehydrogenase 1/7: 129561707, 129561983; alcohol dehydrogenase 6: 129561705.
* 5-Phosphoribosylamine <=> 5-Phospho-alpha-D-ribose 1-diphosphate. 5-Phosphoribosylamine + Diphosphate + L-Glutamate <=> L-Glutamine + 5-Phospho-alpha-D-ribose 1-diphosphate + H2O (R01072, EC 2.4.2.14). Catalysed by amidophosphoribosyltransferase: PPAT (129561730).
* L-Leucine <=> 4-Methyl-2-oxopentanoate. L-Leucine + 2-Oxoglutarate <=> 4-Methyl-2-oxopentanoate + L-Glutamate (R01090, EC 2.6.1.42). Catalysed by branched-chain amino acid aminotransferase: BCAT1, BCAT2.
* Butanoyl-CoA <=> Crotonoyl-CoA. Butanoyl-CoA + FAD <=> FADH2 + Crotonoyl-CoA (R01175, EC 1.3.3.6, 1.3.8.1, 1.3.8.7). Catalysed by acyl-CoA oxidase: ACOX1, ACOX3; butyryl-CoA dehydrogenase: ACADS (129542639); acyl-CoA dehydrogenase: ACADM (129540823); short-chain 2-methylacyl-CoA dehydrogenase: ACADSB (129555272).
* alpha-D-Glucose <=> beta-D-Glucose (R01602, EC 5.1.3.3). Catalysed by aldose 1-epimerase: GALM (129539055).
* beta-D-Glucose <=> beta-D-Glucose 6-phosphate. ATP + beta-D-Glucose <=> ADP + beta-D-Glucose 6-phosphate (R01600, EC 2.7.1.1, 2.7.1.2). Catalysed by hexokinase: HK2, HK1, HKDC1, HK3; glucokinase: GCK.
* beta-D-Glucose <=> beta-D-Glucose 6-phosphate. beta-D-Glucose + ADP <=> beta-D-Glucose 6-phosphate + AMP (R09086, EC 2.7.1.147). Catalysed by ADP-dependent glucokinase: ADPGK (129563540).
* alpha-D-Glucose <=> alpha-D-Glucose 6-phosphate. ATP + alpha-D-Glucose <=> ADP + alpha-D-Glucose 6-phosphate (R01786, EC 2.7.1.1, 2.7.1.2). Catalysed by hexokinase: HK2, HK1, HKDC1, HK3; glucokinase: GCK.
* (S)-3-Hydroxybutanoyl-CoA <=> Acetoacetyl-CoA. (S)-3-Hydroxybutanoyl-CoA + NAD+ <=> Acetoacetyl-CoA + NADH + H+ (R01975, EC 1.1.1.35). Catalysed by 3-hydroxyacyl-CoA dehydrogenase: HADH (129561791); enoyl-CoA hydratase / 3-hydroxyacyl-CoA dehydrogenase / 3,2-trans-enoyl-CoA isomerase: EHHADH (129544984).
* 2-Hexaprenyl-3-methyl-5-hydroxy-6-methoxy-1,4-benzoquinone <=> Ubiquinone-6. 2-Hexaprenyl-3-methyl-5-hydroxy-6-methoxy-1,4-benzoquinone + S-Adenosyl-L-methionine <=> Ubiquinone-6 + S-Adenosyl-L-homocysteine (R02175, EC 2.1.1.64). Catalysed by polyprenyldihydroxybenzoate methyltransferase / 3-demethylubiquinol 3-O-methyltransferase: COQ3.
* Bilirubin <=> Bilirubin beta-diglucuronide. 2 UDP-glucuronate + Bilirubin <=> 2 UDP + Bilirubin beta-diglucuronide (R02389, EC 2.4.1.17). Catalysed by glucuronosyltransferase: 129540619, 129540623, 129561582, 129561583, 129561589, 129561598, 129561600, 129561605, 129561647, 129561721, 129562005, 129562047.
* Bilirubin beta-diglucuronide <=> D-Urobilinogen. Bilirubin beta-diglucuronide + 2 H2O + 3 Reduced acceptor <=> D-Urobilinogen + 2 D-Glucuronate + 3 Acceptor (R04979, EC 3.2.1.31). Catalysed by beta-glucuronidase: 129545583, 129545584.
* Bilirubin <=> Biliverdin. Bilirubin + NAD+ <=> Biliverdin + NADH + H+ (R02391, EC 1.3.1.24). Catalysed by biliverdin reductase: BLVRA (129552569), 129562566; biliverdin reductase / flavin reductase: BLVRB (129546807).
* Bilirubin <=> Biliverdin. Bilirubin + NADP+ <=> Biliverdin + NADPH + H+ (R02393, EC 1.3.1.24). Catalysed by biliverdin reductase: BLVRA, 129562566; biliverdin reductase / flavin reductase: BLVRB.
* Prunasin <=> Mandelonitrile. Prunasin + H2O <=> Mandelonitrile + D-Glucose (R02558, EC 3.2.1.21). Catalysed by beta-glucosidase: 129561981.
* Long-chain acyl-CoA <=> Long-chain fatty acid. Long-chain acyl-CoA + H2O <=> Long-chain fatty acid + CoA (R09450, EC 3.1.2.2). Catalysed by acyl-coenzyme A thioesterase 1/2/4: 129563563, 129563564, ACOT4 (129563565); acyl-coenzyme A thioesterase THEM4: THEM4 (129541793); acyl-coenzyme A thioesterase 7: ACOT7 (129551468); acyl-coenzyme A thioesterase THEM5: THEM5 (129541416).
* Long-chain acyl-CoA <=> Long-chain alcohol. Long-chain acyl-CoA + 2 NADPH + 2 H+ <=> Long-chain alcohol + 2 NADP+ + CoA (R10104, EC 1.2.1.84). Catalysed by alcohol-forming fatty acyl-CoA reductase: FAR2 (129535636), FAR1 (129554493), 129557831.
* Prunasin <=> Amygdalin. Prunasin + D-Glucose <=> Amygdalin + H2O (R02985, EC 3.2.1.21). Catalysed by beta-glucosidase: 129561981.
* (S)-3-Hydroxybutanoyl-CoA <=> Crotonoyl-CoA. (S)-3-Hydroxybutanoyl-CoA <=> Crotonoyl-CoA + H2O (R03026, EC 4.2.1.17). Catalysed by enoyl-CoA hydratase: ECHS1 (129555224); enoyl-CoA hydratase / 3-hydroxyacyl-CoA dehydrogenase / 3,2-trans-enoyl-CoA isomerase: EHHADH; enoyl-CoA hydratase / long-chain 3-hydroxyacyl-CoA dehydrogenase: HADHA (129539102).
* (S)-2-Methylbutanoyl-CoA <=> 2-Methylbut-2-enoyl-CoA. (S)-2-Methylbutanoyl-CoA + Acceptor <=> 2-Methylbut-2-enoyl-CoA + Reduced acceptor (R03172, EC 1.3.8.1, 1.3.8.5, 1.3.8.7). Catalysed by butyryl-CoA dehydrogenase: ACADS; acyl-CoA dehydrogenase: ACADM; short-chain 2-methylacyl-CoA dehydrogenase: ACADSB.
* Links (S)-2-Methylbutanoyl-CoA and CoA. (S)-2-Methylbutanoyl-CoA + Enzyme N6-(dihydrolipoyl)lysine <=> CoA + [Dihydrolipoyllysine-residue (2-methylpropanoyl)transferase] S-(2-methylbutanoyl)dihydrolipoyllysine (R03174, EC 2.3.1.168). Catalysed by 2-oxoisovalerate dehydrogenase E2 component (dihydrolipoyl transacylase): DBT (129540917).
* Lathosterol <=> 5alpha-Cholest-8-en-3beta-ol (R03353, EC 5.3.3.5). Catalysed by cholestenol Delta-isomerase: EBP.
* Calcidiol <=> Vitamin D3. Calcidiol + [Oxidized NADPH---hemoprotein reductase] + H2O <=> Vitamin D3 + [Reduced NADPH---hemoprotein reductase] + Oxygen (R03611, EC 1.14.14.24). Catalysed by vitamin D 25-hydroxylase: CYP2R1 (129554484).
* 5-Phosphoribosylamine <=> 5'-Phosphoribosylglycinamide. ATP + 5-Phosphoribosylamine + Glycine <=> ADP + Orthophosphate + 5'-Phosphoribosylglycinamide (R04144, EC 6.3.4.13). Catalysed by phosphoribosylamine--glycine ligase / phosphoribosylglycinamide formyltransferase / phosphoribosylformylglycinamidine cyclo-ligase: GART (129552531).
* 5'-Phosphoribosylglycinamide <=> 5'-Phosphoribosyl-N-formylglycinamide. 10-Formyltetrahydrofolate + 5'-Phosphoribosylglycinamide <=> Tetrahydrofolate + 5'-Phosphoribosyl-N-formylglycinamide (R04325, EC 2.1.2.2). Catalysed by phosphoribosylamine--glycine ligase / phosphoribosylglycinamide formyltransferase / phosphoribosylformylglycinamidine cyclo-ligase: GART.
* 5'-Phosphoribosyl-N-formylglycinamide <=> 2-(Formamido)-N1-(5'-phosphoribosyl)acetamidine. ATP + 5'-Phosphoribosyl-N-formylglycinamide + L-Glutamine + H2O <=> ADP + Orthophosphate + 2-(Formamido)-N1-(5'-phosphoribosyl)acetamidine + L-Glutamate (R04463, EC 6.3.5.3). Catalysed by phosphoribosylformylglycinamidine synthase: PFAS (129543489).
* 2-(Formamido)-N1-(5'-phosphoribosyl)acetamidine <=> Aminoimidazole ribotide. ATP + 2-(Formamido)-N1-(5'-phosphoribosyl)acetamidine <=> ADP + Orthophosphate + Aminoimidazole ribotide (R04208, EC 6.3.3.1). Catalysed by phosphoribosylamine--glycine ligase / phosphoribosylglycinamide formyltransferase / phosphoribosylformylglycinamidine cyclo-ligase: GART.
* 1-(5-Phospho-D-ribosyl)-5-amino-4-imidazolecarboxylate <=> Aminoimidazole ribotide. 1-(5-Phospho-D-ribosyl)-5-amino-4-imidazolecarboxylate <=> Aminoimidazole ribotide + CO2 (R04209, EC 4.1.1.21). Catalysed by phosphoribosylaminoimidazole carboxylase / phosphoribosylaminoimidazole-succinocarboxamide synthase: 129554833, PAICS (129561729).
* 1-(5-Phospho-D-ribosyl)-5-amino-4-imidazolecarboxylate <=> 1-(5'-Phosphoribosyl)-5-amino-4-(N-succinocarboxamide)-imidazole. ATP + 1-(5-Phospho-D-ribosyl)-5-amino-4-imidazolecarboxylate + L-Aspartate <=> ADP + Orthophosphate + 1-(5'-Phosphoribosyl)-5-amino-4-(N-succinocarboxamide)-imidazole (R04591, EC 6.3.2.6). Catalysed by phosphoribosylaminoimidazole carboxylase / phosphoribosylaminoimidazole-succinocarboxamide synthase: 129554833, PAICS.
* 1-(5'-Phosphoribosyl)-5-amino-4-(N-succinocarboxamide)-imidazole <=> 1-(5'-Phosphoribosyl)-5-amino-4-imidazolecarboxamide. 1-(5'-Phosphoribosyl)-5-amino-4-(N-succinocarboxamide)-imidazole <=> Fumarate + 1-(5'-Phosphoribosyl)-5-amino-4-imidazolecarboxamide (R04559, EC 4.3.2.2). Catalysed by adenylosuccinate lyase: ADSL (129537110).
* 1-(5'-Phosphoribosyl)-5-amino-4-imidazolecarboxamide <=> 1-(5'-Phosphoribosyl)-5-formamido-4-imidazolecarboxamide. 10-Formyltetrahydrofolate + 1-(5'-Phosphoribosyl)-5-amino-4-imidazolecarboxamide <=> Tetrahydrofolate + 1-(5'-Phosphoribosyl)-5-formamido-4-imidazolecarboxamide (R04560, EC 2.1.2.3). Catalysed by phosphoribosylaminoimidazolecarboxamide formyltransferase / IMP cyclohydrolase: ATIC.
* (2S,3S)-3-Hydroxy-2-methylbutanoyl-CoA <=> 2-Methylacetoacetyl-CoA. (2S,3S)-3-Hydroxy-2-methylbutanoyl-CoA + NAD+ <=> 2-Methylacetoacetyl-CoA + NADH + H+ (R04203, EC 1.1.1.178, 1.1.1.35). Catalysed by 3-hydroxyacyl-CoA dehydrogenase: HADH; enoyl-CoA hydratase / 3-hydroxyacyl-CoA dehydrogenase / 3,2-trans-enoyl-CoA isomerase: EHHADH; 3-hydroxyacyl-CoA dehydrogenase / 3-hydroxy-2-methylbutyryl-CoA dehydrogenase: HSD17B10 (129564227).
* (2S,3S)-3-Hydroxy-2-methylbutanoyl-CoA <=> 2-Methylbut-2-enoyl-CoA. (2S,3S)-3-Hydroxy-2-methylbutanoyl-CoA <=> 2-Methylbut-2-enoyl-CoA + H2O (R04204, EC 4.2.1.17). Catalysed by enoyl-CoA hydratase: ECHS1; enoyl-CoA hydratase / 3-hydroxyacyl-CoA dehydrogenase / 3,2-trans-enoyl-CoA isomerase: EHHADH; enoyl-CoA hydratase / long-chain 3-hydroxyacyl-CoA dehydrogenase: HADHA.
* Lathosterol <=> 7-Dehydrocholesterol. Lathosterol + 2 Ferrocytochrome b5 + Oxygen + 2 H+ <=> 7-Dehydrocholesterol + 2 Ferricytochrome b5 + 2 H2O (R07215, EC 1.14.19.20). Catalysed by Delta7-sterol 5-desaturase: SC5D.
* 1,7-Dimethylxanthine <=> Caffeine. Caffeine + NADPH + Oxygen + H+ <=> 1,7-Dimethylxanthine + NADP+ + Formaldehyde + H2O (R07939, EC 1.14.14.1). Catalysed by cytochrome P450 family 1 subfamily A2: 129550128.
* 1,7-Dimethylxanthine <=> 5-Acetylamino-6-formylamino-3-methyluracil (R07940, EC 2.3.1.5). Catalysed by arylamine N-acetyltransferase: 129549450.
* 1,7-Dimethylxanthine <=> 1,7-Dimethyluric acid. 1,7-Dimethylxanthine + Oxygen + H2O <=> 1,7-Dimethyluric acid + Hydrogen peroxide (R07977, EC 1.17.3.2). Catalysed by xanthine dehydrogenase/oxidase: XDH (129539620).
* alpha-D-Glucose <=> alpha-D-Glucose 6-phosphate. alpha-D-Glucose + ADP <=> alpha-D-Glucose 6-phosphate + AMP (R09085, EC 2.7.1.147). Catalysed by ADP-dependent glucokinase: ADPGK.
* Very-long-chain (3R)-3-hydroxyacyl-CoA <=> Very-long-chain 3-oxoacyl-CoA. Very-long-chain (3R)-3-hydroxyacyl-CoA + NADP+ <=> Very-long-chain 3-oxoacyl-CoA + NADPH + H+ (R10826, EC 1.1.1.330). Catalysed by 17beta-estradiol 17-dehydrogenase / very-long-chain 3-oxoacyl-CoA reductase: 129546204, HSD17B12 (129554768).
* Very-long-chain (3R)-3-hydroxyacyl-CoA <=> Very-long-chain trans-2,3-dehydroacyl-CoA. Very-long-chain (3R)-3-hydroxyacyl-CoA <=> Very-long-chain trans-2,3-dehydroacyl-CoA + H2O (R10827, EC 4.2.1.134). Catalysed by very-long-chain (3R)-3-hydroxyacyl-CoA dehydratase: HACD2 (129536738), HACD4 (129557546), HACD1 (129558357), HACD3 (129562519).
* Very-long-chain trans-2,3-dehydroacyl-CoA <=> Very-long-chain acyl-CoA. Very-long-chain acyl-CoA + NADP+ <=> Very-long-chain trans-2,3-dehydroacyl-CoA + NADPH + H+ (R10828, EC 1.3.1.93). Catalysed by very-long-chain enoyl-CoA reductase: TECR (129558309).
* UDP-glucose <=> D-Glucose 1-phosphate. UDP-glucose + H2O <=> UMP + D-Glucose 1-phosphate (R00287, EC 3.6.1.9). Catalysed by ectonucleotide pyrophosphatase/phosphodiesterase family member 1/3: ENPP3 (129560880), ENPP1 (129560892).
* UDP-glucose <=> D-Glucose 1-phosphate. UTP + D-Glucose 1-phosphate <=> Diphosphate + UDP-glucose (R00289, EC 2.7.7.9). Catalysed by UTP--glucose-1-phosphate uridylyltransferase: UGP2 (129539939).
* UDP-glucose <=> Amylose. UDP-glucose + Amylose <=> UDP + Amylose (R00292, EC 2.4.1.11). Catalysed by glycogen synthase: GYS2 (129536627), GYS1 (129546567); glycogenin: GYG1 (129546784), GYG2 (129564535).
* D-Fructose <=> D-Fructose 6-phosphate. ATP + D-Fructose <=> ADP + D-Fructose 6-phosphate (R00760, EC 2.7.1.1). Catalysed by hexokinase: HK2, HK1, HKDC1, HK3.
* Sucrose <=> D-Fructose. Sucrose + H2O <=> D-Fructose + D-Glucose (R00801, EC 3.2.1.10, 3.2.1.20, 3.2.1.48). Catalysed by sucrase-isomaltase: SI (129551780); maltase-glucoamylase: MGAM (129551981); lysosomal alpha-glucosidase: GAA (129544640); neutral alpha-glucosidase C: GANC (129562573).
* (S)-3-Methyl-2-oxopentanoic acid + Enzyme N6-(lipoyl)lysine <=> [Dihydrolipoyllysine-residue (2-methylpropanoyl)transferase] S-(2-methylbutanoyl)dihydrolipoyllysine + CO2 (R04225, EC 1.2.4.4). Catalysed by 2-oxoisovalerate dehydrogenase E1 component subunit alpha: BCKDHA (129546777); 2-oxoisovalerate dehydrogenase E1 component subunit beta: BCKDHB (129560747).
* Episterol + 2 Ferrocytochrome b5 + Oxygen + 2 H+ <=> 5,7,24(28)-Ergostatrienol + 2 Ferricytochrome b5 + 2 H2O (R07505). Catalysed by Delta7-sterol 5-desaturase: SC5D.
* Enzyme N6-(dihydrolipoyl)lysine + NAD+ <=> Enzyme N6-(lipoyl)lysine + NADH + H+ (R07618, EC 1.8.1.4). Catalysed by dihydrolipoyl dehydrogenase: DLD.

## Other genes on the map
* PDHX (129554752): dihydrolipoamide dehydrogenase-binding protein of pyruvate dehydrogenase complex [K13997]
* BPNT2 (129560094): Golgi-resident adenosine 3',5'-bisphosphate 3'-phosphatase [K15759; EC 3.1.3.7]

The pathway described above: Biosynthesis of secondary metabolites - Moschus berezovskii (Chinese forest musk deer)
KEGG pathway mbez01110

## Modules complete in this genome
* C10-C20 isoprenoid biosynthesis, non-plant eukaryotes (M00367)
* C5 isoprenoid biosynthesis, mevalonate pathway (M00095)
* Heme biosynthesis, animals and fungi, glycine => heme (M00868)
